Cardiolipin Biosynthesis CL(18:0/22:6(4Z,7Z,10Z,13Z,16Z,19Z)/22:5(7Z,10Z,13Z,16Z,19Z)/18:4(6Z,9Z,12Z,15Z)) (SMP0651661)

Organism: Rattus norvegicus
Category: Metabolite Pathway / Metabolic

Description
Cardiolipin (CL) is an important component of the inner mitochondrial membrane where it constitutes about 20% of the total lipid composition. It is essential for the optimal function of numerous enzymes that are involved in mitochondrial energy metabolism (Wikipedia). Cardiolipin biosynthesis occurs mainly in the mitochondria, but there also exists an alternative synthesis route for CDP-diacylglycerol that takes place in the endoplasmic reticulum. This second route may supplement this pathway. All membrane-localized enzymes are coloured dark green in the image. First, dihydroxyacetone phosphate (or glycerone phosphate) from glycolysis is used by the cytosolic enzyme glycerol-3-phosphate dehydrogenase [NAD(+)] to synthesize sn-glycerol 3-phosphate. Second, the mitochondrial outer membrane enzyme glycerol-3-phosphate acyltransferase esterifies an acyl-group to the sn-1 position of sn-glycerol 3-phosphate to form 1-acyl-sn-glycerol 3-phosphate (lysophosphatidic acid or LPA). Third, the enzyme 1-acyl-sn-glycerol-3-phosphate acyltransferase converts LPA into phosphatidic acid (PA or 1,2-diacyl-sn-glycerol 3-phosphate) by esterifying an acyl-group to the sn-2 position of the glycerol backbone. PA is then transferred to the inner mitochondrial membrane to continue cardiolipin synthesis. Fourth, magnesium-dependent phosphatidate cytidylyltransferase catalyzes the conversion of PA into CDP-diacylglycerol. Fifth, CDP-diacylglycerol--glycerol-3-phosphate 3-phosphatidyltransferase synthesizes phosphatidylglycerophosphate (PGP). Sixth, phosphatidylglycerophosphatase and protein-tyrosine phosphatase dephosphorylates PGP to form phosphatidylglycerol (PG). Last, cardiolipin synthase catalyzes the synthesis of cardiolipin by transferring a phosphatidyl group from a second CDP-diacylglycerol to PG. It requires a divalent metal cation cofactor.

References
PMID 15057822, PMID 22673903, PMID 15489334, PMID 15632090